One subsystem of output (mishakula-group/BioEMMA_article), a genome-scale metabolic model of an organism or community that the file does not name: 11 reactions and 4 genes.

reaction | equation | compartment | EC | gene rule | PMID
L-Leucine:2-oxoglutarate aminotransferase | 2-Oxoglutarate + L-Leucine <=> L-Glutamate + 4MOP | cytosol | 2.6.1.42 | GJPNBCKF_03051 | -
L-Valine:2-oxoglutarate aminotransferase | 2-Oxoglutarate + L-Valine <=> L-Glutamate + 3-Methyl-2-oxobutanoate | cytosol | 2.6.1.42 | GJPNBCKF_03051 | -
L-Isoleucine:2-oxoglutarate aminotransferase | 2-Oxoglutarate + L-Isoleucine <=> L-Glutamate + 3MOP | cytosol | 2.6.1.42 | GJPNBCKF_03051 | -
(S)-3-methyl-2-oxopentanoate:NAD+ 2-oxidoreductase (CoA-methylbutanoylating) | NAD + CoA + 3MOP => CO2 + NADH + 2-Methylbutyryl-CoA | cytosol | 1.2.1.25 | GJPNBCKF_01611 and GJPNBCKF_03645 | -
3-methyl-2-oxobutanoate:NAD+ oxidoreductase (CoA-mehtylpropanoylating) | NAD + CoA + 3-Methyl-2-oxobutanoate => CO2 + NADH + Isobutyryl-CoA | cytosol | 1.2.1.25 | GJPNBCKF_01611 and GJPNBCKF_03645 | -
4-methyl-2-oxopentanoate:NAD+ oxidoreductase (CoA-mehtylpropanoylating) | NAD + CoA + 4MOP => CO2 + NADH + Isovaleryl-CoA | cytosol | 1.2.1.25 | GJPNBCKF_01611 and GJPNBCKF_03645 | -
3-Methylbutanoyl-CoA:(acceptor) 2,3-oxidoreductase | H+ + FAD + Isovaleryl-CoA => FADH2 + Dimethylacryloyl-CoA | cytosol | 1.3.8.4 | GJPNBCKF_02852 | -
3-Methylcrotonoyl-CoA:carbon-dioxide ligase (ADP-forming) | ATP + H2CO3 + Dimethylacryloyl-CoA => Phosphate + H+ + ADP + 3-Methylglutaconyl-CoA | cytosol | 6.4.1.4 | - | -
(S)-3-Hydroxy-3-methylglutaryl-CoA hydro-lyase (trans-3-methylglutaconyl-CoA-forming) | HMG-CoA <=> H2O + 3-Methylglutaconyl-CoA | cytosol | 4.2.1.18 | - | -
(S)-3-hydroxy-3-methylglutaryl-CoA acetoacetate-lyase (acetyl-CoA-forming) | HMG-CoA => Acetyl-CoA + Acetoacetate | cytosol | 4.1.3.4 | - | -
3-hydroxy-3-(4-methylpent-3-en-1-yl)glutaryl-CoA acetate-lyase (7-methyl-3-oxooct-6-enoyl-CoA-forming) | 3-Hydroxy-3-(4-methylpent-3-en-1-yl)glutaryl-CoA <=> Acetate + 7-Methyl-3-oxo-6-octenoyl-CoA | cytosol | 4.1.3.4 | - | -

Subsystem: L-leucine degradation I